AGORA2 Pseudomonas stutzeri CCUG 29243: Inositol phosphate metabolism
Organism: Pseudomonas stutzeri CCUG 29243
3 reactions and 2 genes.
Reactions are grouped by the subsystem they have in other AGORA2 strains.

- H2O + 1D-myo-inositol 1-phosphate(2-) → myo-inositol + phosphate in the cytoplasm. Myo-Inositol 1-Phosphatase (EC 3.1.3.25), encoded by A458_RS27175 or A458_RS30290.
- H2O + 1D-myo-inositol 3-phosphate(2-) → myo-inositol + phosphate in the cytoplasm. Myo-Inositol 3-Phosphatase (EC 3.1.3.25), encoded by A458_RS30290 or A458_RS27175.
- H2O + 1D-myo-inositol 4-phosphate(2-) → myo-inositol + phosphate in the cytoplasm. Myo-Inositol 4-Phosphatase (EC 3.1.3.25), encoded by A458_RS27175 or A458_RS30290.